AGORA2 Pseudomonas aeruginosa XMG: Starch and sucrose metabolism
Organism: Pseudomonas aeruginosa XMG
12 reactions and 13 genes.
Reactions are grouped by the subsystem they have in other AGORA2 strains.

1. 1,4-beta-D-Glucan glucohydrolase (BGLA), EC 3.2.1.21
   cellobiose + H2O → 2 D-glucose  (cytoplasm)
   Genes: WP_003113557.1
   MetaNetX MNXR6106

2. beta-glucosidase (methyl-alpha-D-glucoside) (MADGBG), EC 3.2.1.21
   H2O + alpha-Methyl-D-glucoside ⇌ D-glucose + methanol  (cytoplasm)
   Genes: WP_003113557.1
   MetaNetX MNXR94312

3. beta-glucosidase (MBDGBG), EC 3.2.1.21
   H2O + beta-Methylglucoside ⇌ D-glucose + methanol  (cytoplasm)
   Genes: WP_003113557.1
   MetaNetX MNXR94313

4. Sucrose:sucrose 1F-beta-D-fructosyltransferase (S1FBFRCTSLT)
   2 Sucrose ⇌ 1F-beta-D-Fructosylsucrose + D-glucose  (cytoplasm)
   Genes: W9W_RS0115135 or WP_016852194.1 or WP_017002385.1 or W9W_RS0124300

5. glycogen synthase (ADPGlc) (GLCS1), EC 2.4.1.21
   ADP alpha-D-glucoside(2-) → ADP + Glycogen + H+  (cytoplasm)
   Genes: W9W_RS0118565
   MetaNetX MNXR80378

6. glycogen phosphorylase (GLCP)
   Glycogen + phosphate → D-Glucose 1-phosphate  (cytoplasm)
   Genes: W9W_RS0124150 or WP_003100816.1
   MetaNetX MNXR93939

7. maltose trehalose isomerase (MTI), EC 5.4.99.16
   Trehalose ⇌ Maltose  (cytoplasm)
   Genes: WP_017002374.1 or W9W_RS0124110
   MetaNetX MNXR3648

8. Amylomaltase (maltotriose) (AMALT1), EC 2.4.1.25
   Maltose + maltotriose → D-glucose + Maltotetraose  (cytoplasm)
   Genes: W9W_RS0118575
   MetaNetX MNXR94163

9. Amylomaltase (maltotetraose) (AMALT2), EC 2.4.1.25
   Maltose + Maltotetraose → D-glucose + maltopentaose  (cytoplasm)
   Genes: W9W_RS0118575
   MetaNetX MNXR94164

10. Amylomaltase (maltopentaose) (AMALT3), EC 2.4.1.25
   Maltose + maltopentaose → D-glucose + Maltohexaose  (cytoplasm)
   Genes: W9W_RS0118575
   MetaNetX MNXR94165

11. Amylomaltase (maltohexaose) (AMALT4), EC 2.4.1.25
   Maltose + Maltohexaose → D-glucose + maltoheptaose  (cytoplasm)
   Genes: W9W_RS0118575
   MetaNetX MNXR94166

12. Alpha, Alpha-Trehalase (TREH), EC 3.2.1.28
   H2O + Trehalose → 2 D-glucose  (cytoplasm)
   Genes: W9W_RS0108110 or WP_017001665.1
   KEGG R06103; MetaNetX MNXR95163

Genes: W9W_RS0118575, WP_003113557.1, W9W_RS0124150, WP_003100816.1, W9W_RS0118565, WP_017002374.1, W9W_RS0124110, W9W_RS0115135, WP_016852194.1, WP_017002385.1, W9W_RS0124300, W9W_RS0108110, WP_017001665.1